Pathway: Folate biosynthesis - Mannheimia pernigra ZY170218
KEGG pathway mann00790
Organism: Mannheimia pernigra ZY170218 (Prokaryotes > Bacteria > other Gammaproteobacteria > Mannheimia)
Derived from the reference map by orthology, which does not show that the pathway is active here.
Class: Metabolism > Metabolism of cofactors and vitamins

[Tetrahydrofolate biosynthesis, GTP => THF (module M00126, complete in this genome)]
1. GTP => Formamidopyrimidine nucleoside triphosphate. GTP + H2O <=> Formamidopyrimidine nucleoside triphosphate (R00428, EC 3.5.4.16). Catalysed by GTP cyclohydrolase IA: folE (GM695_05580).
2. Formamidopyrimidine nucleoside triphosphate => 2,5-Diaminopyrimidine nucleoside triphosphate. Formamidopyrimidine nucleoside triphosphate + H2O <=> 2,5-Diaminopyrimidine nucleoside triphosphate + Formate (R05046, EC 3.5.4.16). Catalysed by GTP cyclohydrolase IA: folE.
3. 2,5-Diaminopyrimidine nucleoside triphosphate <=> 2,5-Diamino-6-(5'-triphosphoryl-3',4'-trihydroxy-2'-oxopentyl)-amino-4-oxopyrimidine (R05048, EC 3.5.4.16). Catalysed by GTP cyclohydrolase IA: folE.
4. 2,5-Diamino-6-(5'-triphosphoryl-3',4'-trihydroxy-2'-oxopentyl)-amino-4-oxopyrimidine => 7,8-Dihydroneopterin 3'-triphosphate. 7,8-Dihydroneopterin 3'-triphosphate + H2O <=> 2,5-Diamino-6-(5'-triphosphoryl-3',4'-trihydroxy-2'-oxopentyl)-amino-4-oxopyrimidine (R04639, EC 3.5.4.16). Catalysed by GTP cyclohydrolase IA: folE.
5. 7,8-Dihydroneopterin 3'-triphosphate => Dihydroneopterin phosphate. 7,8-Dihydroneopterin 3'-triphosphate + H2O <=> Dihydroneopterin phosphate + Diphosphate (R04638, EC 3.6.1.67). Catalysed by dihydroneopterin triphosphate diphosphatase: nudB (GM695_04565).
6. Dihydroneopterin phosphate => 7,8-Dihydroneopterin. Reaction R04621. No gene is listed for this step.
7. 7,8-Dihydroneopterin => 6-(Hydroxymethyl)-7,8-dihydropterin. 7,8-Dihydroneopterin <=> Glycolaldehyde + 6-(Hydroxymethyl)-7,8-dihydropterin (R03504, EC 4.1.2.25). Catalysed by 7,8-dihydroneopterin aldolase/epimerase/oxygenase: folB (GM695_05625).
8. 6-(Hydroxymethyl)-7,8-dihydropterin => 6-Hydroxymethyl-7,8-dihydropterin diphosphate. ATP + 6-(Hydroxymethyl)-7,8-dihydropterin <=> AMP + 6-Hydroxymethyl-7,8-dihydropterin diphosphate (R03503, EC 2.7.6.3). Catalysed by 2-amino-4-hydroxy-6-hydroxymethyldihydropteridine diphosphokinase: folK (GM695_10340).
9. From the product of step 7: 6-(Hydroxymethyl)-7,8-dihydropterin => Dihydropteroate. 6-(Hydroxymethyl)-7,8-dihydropterin + 4-Aminobenzoate <=> Dihydropteroate + H2O (R03066, EC 2.5.1.15). Catalysed by dihydropteroate synthase: folP (GM695_03260).
10. From the product of step 8: 6-Hydroxymethyl-7,8-dihydropterin diphosphate => Dihydropteroate. 6-Hydroxymethyl-7,8-dihydropterin diphosphate + 4-Aminobenzoate <=> Diphosphate + Dihydropteroate (R03067, EC 2.5.1.15). Catalysed by dihydropteroate synthase: folP.
11. Dihydropteroate => Dihydrofolate. ATP + Dihydropteroate + L-Glutamate <=> ADP + Orthophosphate + Dihydrofolate (R02237, EC 6.3.2.12, 6.3.2.17). Catalysed by dihydrofolate synthase / folylpolyglutamate synthase: folC (GM695_06995).
12. Dihydrofolate <=> Tetrahydrofolate. Tetrahydrofolate + NAD+ <=> Dihydrofolate + NADH + H+ (R00936, EC 1.5.1.3). Catalysed by dihydrofolate reductase: GM695_06010. Alternatively: Tetrahydrofolate + NADP+ <=> Dihydrofolate + NADPH + H+ (R00939, EC 1.5.1.3). Catalysed by dihydrofolate reductase: GM695_06010.

[Molybdenum cofactor biosynthesis, GTP => molybdenum cofactor (module M00880, complete in this genome)]
1. GTP => (8S)-3',8-Cyclo-7,8-dihydroguanosine 5'-triphosphate. GTP + S-Adenosyl-L-methionine + Reduced acceptor <=> (8S)-3',8-Cyclo-7,8-dihydroguanosine 5'-triphosphate + 5'-Deoxyadenosine + L-Methionine + Acceptor (R09394, EC 4.1.99.22). Catalysed by GTP 3',8-cyclase: moaA (GM695_07030).
2. (8S)-3',8-Cyclo-7,8-dihydroguanosine 5'-triphosphate => Precursor Z. (8S)-3',8-Cyclo-7,8-dihydroguanosine 5'-triphosphate + H2O <=> Precursor Z + Diphosphate (R11372, EC 4.6.1.17). Catalysed by cyclic pyranopterin monophosphate synthase: moaC (GM695_07025).
3. Precursor Z => Molybdopterin. Precursor Z + 2 Thiocarboxy-[sulfur-carrier protein] <=> Molybdopterin + 2 Sulfur-carrier protein (R09395, EC 2.8.1.12). Catalysed by molybdopterin synthase catalytic subunit: moaE (GM695_07015).
4. Molybdopterin => Adenylated molybdopterin. ATP + Molybdopterin <=> Diphosphate + Adenylated molybdopterin (R09726, EC 2.7.7.75). Catalysed by molybdopterin adenylyltransferase: GM695_01400.
5. Adenylated molybdopterin => Molybdoenzyme molybdenum cofactor. Adenylated molybdopterin + Molybdate <=> Molybdoenzyme molybdenum cofactor + AMP + H2O (R09735, EC 2.10.1.1). Catalysed by molybdopterin molybdotransferase: moeA (GM695_08735).

[PreQ1 biosynthesis, GTP => 7-Aminomethyl-7-deazaguanine (module M00988, partly present)]
1. GTP => Formamidopyrimidine nucleoside triphosphate. Reaction R00428 (folE), as in step 1 of module M00126.
2. Formamidopyrimidine nucleoside triphosphate => 2,5-Diaminopyrimidine nucleoside triphosphate. Reaction R05046 (folE), as in step 2 of module M00126.
3. 2,5-Diaminopyrimidine nucleoside triphosphate => 2,5-Diamino-6-(5'-triphosphoryl-3',4'-trihydroxy-2'-oxopentyl)-amino-4-oxopyrimidine. Reaction R05048 (folE), as in step 3 of module M00126.
4. 2,5-Diamino-6-(5'-triphosphoryl-3',4'-trihydroxy-2'-oxopentyl)-amino-4-oxopyrimidine => 7,8-Dihydroneopterin 3'-triphosphate. Reaction R04639 (folE), as in step 4 of module M00126.
5. 7,8-Dihydroneopterin 3'-triphosphate => 6-Carboxy-5,6,7,8-tetrahydropterin. Reaction R09959. No gene is listed for this step.
6. 6-Carboxy-5,6,7,8-tetrahydropterin => 7-Carboxy-7-carbaguanine. Reaction R10002. No gene is listed for this step.
7. 7-Carboxy-7-carbaguanine => 7-Cyano-7-carbaguanine. 2 ATP + Ammonia + 7-Carboxy-7-carbaguanine <=> 2 AMP + 2 Diphosphate + 7-Cyano-7-carbaguanine (R09978, EC 6.3.4.20). Catalysed by 7-cyano-7-deazaguanine synthase: queC (GM695_10210).
8. 7-Cyano-7-carbaguanine => 7-Aminomethyl-7-carbaguanine. 7-Aminomethyl-7-carbaguanine + 2 NADP+ <=> 7-Cyano-7-carbaguanine + 2 NADPH + 2 H+ (R07605, EC 1.7.1.13). Catalysed by 7-cyano-7-deazaguanine reductase: queF (GM695_05885).

[Further reactions]
GTP => 2,5-Diamino-6-(5-phospho-D-ribosylamino)pyrimidin-4(3H)-one. GTP + 4 H2O <=> Formate + 2,5-Diamino-6-(5-phospho-D-ribosylamino)pyrimidin-4(3H)-one + 2 Orthophosphate (R00425, EC 3.5.4.25). Catalysed by 3,4-dihydroxy 2-butanone 4-phosphate synthase / GTP cyclohydrolase II: GM695_09295.
7,8-Dihydroneopterin => 7,8-Dihydroxanthopterin. 7,8-Dihydroneopterin + Oxygen <=> 7,8-Dihydroxanthopterin + Formate + Glycolaldehyde (R11037, EC 1.13.11.81). Catalysed by 7,8-dihydroneopterin aldolase/epimerase/oxygenase: folB.
7,8-Dihydroneopterin <=> 7,8-Dihydromonapterin (R11073, EC 5.1.99.8). Catalysed by 7,8-dihydroneopterin aldolase/epimerase/oxygenase: folB.
Dihydrofolate <=> Folate. Dihydrofolate + NAD+ <=> Folate + NADH + H+ (R02235, EC 1.5.1.3). Catalysed by dihydrofolate reductase: GM695_06010.
Folate => Tetrahydrofolate. Tetrahydrofolate + 2 NAD+ <=> Folate + 2 NADH + 2 H+ (R00937, EC 1.5.1.3). Catalysed by dihydrofolate reductase: GM695_06010.
Tetrahydrofolate <=> THF-L-glutamate. ATP + Tetrahydrofolate + L-Glutamate <=> ADP + Orthophosphate + THF-L-glutamate (R00942, EC 6.3.2.17). Catalysed by dihydrofolate synthase / folylpolyglutamate synthase: folC.
Folate => Tetrahydrofolate. Tetrahydrofolate + 2 NADP+ <=> Folate + 2 NADPH + 2 H+ (R00940, EC 1.5.1.3). Catalysed by dihydrofolate reductase: GM695_06010.
Dihydrofolate <=> Folate. Dihydrofolate + NADP+ <=> Folate + NADPH + H+ (R02236, EC 1.5.1.3). Catalysed by dihydrofolate reductase: GM695_06010.
7,8-Dihydrobiopterin => Tetrahydrobiopterin. Tetrahydrobiopterin + NADP+ <=> 7,8-Dihydrobiopterin + NADPH + H+ (R11765, EC 1.5.1.3). Catalysed by dihydrofolate reductase: GM695_06010.
Molybdoenzyme molybdenum cofactor => Guanylyl molybdenum cofactor. Molybdoenzyme molybdenum cofactor + GTP <=> Guanylyl molybdenum cofactor + Diphosphate (R11581, EC 2.7.7.77). Catalysed by molybdopterin-guanine dinucleotide biosynthesis protein: mobA (GM695_03450).
Chorismate => 4-Amino-4-deoxychorismate. Chorismate + L-Glutamine <=> 4-Amino-4-deoxychorismate + L-Glutamate (R01716, EC 2.6.1.85). Catalysed by para-aminobenzoate synthetase component II: GM695_04925; para-aminobenzoate synthetase component I: GM695_04935.
4-Amino-4-deoxychorismate => 4-Aminobenzoate. 4-Amino-4-deoxychorismate <=> 4-Aminobenzoate + Pyruvate (R05553, EC 4.1.3.38). Catalysed by 4-amino-4-deoxychorismate lyase: GM695_04940.
THF-polyglutamate <=> THF-polyglutamate. ATP + THF-polyglutamate(n) + L-Glutamate <=> ADP + Orthophosphate + THF-polyglutamate(n+1) (R04241, EC 6.3.2.17). Catalysed by dihydrofolate synthase / folylpolyglutamate synthase: folC.

[Compounds on the reference map, across all species]
GTP; Tetrahydrofolate; 5-Phospho-alpha-D-ribose 1-diphosphate; 4-Hydroxybenzoate; Chorismate; Glycolaldehyde; Dihydrobiopterin; Tetrahydrobiopterin; Dihydrofolate; Folate; 4-Aminobenzoate; Sepiapterin; Dihydropteroate; 5,6,7,8-Tetrahydromethanopterin; 6-(Hydroxymethyl)-7,8-dihydropterin; 2,5-Diamino-6-(5-phospho-D-ribosylamino)pyrimidin-4(3H)-one; Pyrimidodiazepine; 7,8-Dihydrobiopterin; THF-polyglutamate; 6-Pyruvoyltetrahydropterin; 6-Lactoyl-5,6,7,8-tetrahydropterin; 6-Hydroxymethyl-7,8-dihydropterin diphosphate; 7,8-Dihydroneopterin; 7,8-Dihydroneopterin 3'-triphosphate; Formamidopyrimidine nucleoside triphosphate; 2,5-Diaminopyrimidine nucleoside triphosphate; Molybdopterin; Dihydroneopterin phosphate; Neopterin; 7,8-Dihydromethanopterin; 2,5-Diamino-6-(5'-triphosphoryl-3',4'-trihydroxy-2'-oxopentyl)-amino-4-oxopyrimidine; Biopterin; THF-L-glutamate; 4-Amino-4-deoxychorismate; 4a-Hydroxytetrahydrobiopterin; 7-Cyano-7-carbaguanine; 7-Aminomethyl-7-carbaguanine; Molybdoenzyme molybdenum cofactor; Precursor Z; Tetrahydrosarcinapterin; Adenylated molybdopterin; Guanylyl molybdenum cofactor; 6-Carboxy-5,6,7,8-tetrahydropterin; 7-Carboxy-7-carbaguanine; L-threo-Tetrahydrobiopterin; 4-(beta-D-Ribofuranosyl)aniline 5'-phosphate; N-[(7,8-Dihydropterin-6-yl)methyl]-4-(beta-D-ribofuranosyl)aniline 5'-phosphate; 7,8-Dihydroneopterin 2'-phosphate; 7,8-Dihydroneopterin 2',3'-cyclic phosphate; 5,6,7,8-Tetrahydromonapterin; 7,8-Dihydromonapterin; 7,8-Dihydroxanthopterin; 7,8-Dihydromonapterin 3'-triphosphate; 4-(beta-D-Ribofuranosyl)phenol 5'-phosphate; (8S)-3',8-Cyclo-7,8-dihydroguanosine 5'-triphosphate; Cytidylyl molybdenum cofactor; Thio-molybdenum cofactor; 6-(1'-Hydroxy-2'-oxopropyl)-tetrahydropterin

[Modules complete in this genome]
Tetrahydrofolate biosynthesis, GTP => THF (M00126)
Molybdenum cofactor biosynthesis, GTP => molybdenum cofactor (M00880)

[Related pathways]
Purine metabolism; Benzoate degradation; Phenylalanine, tyrosine and tryptophan biosynthesis; One carbon pool by folate; Methane metabolism
